Gut microbiome atlas model msp_0164: Biotin metabolism
Organism: [Ruminococcus] sp. 2789STDY5608794 & sp. 2789STDY5834890 / Firmicutes bacterium CAG:56 (metagenomic species pangenome msp_0164)
3 reactions.
The model file names no subsystems; reactions are grouped by the subsystem or pathway that their identifiers have in BiGG, VMH, KEGG or MetaCyc, so a group may be only a fragment of its pathway.

1. Biotin:CoA ligase (AMP-forming) (rxn00792), EC 6.2.1.11, 6.3.4.9, 6.3.4.10, 6.3.4.11, 6.3.4.15
   PPi + Biotinyl-5-AMP → ATP + H+ + BIOT  (cytosol)

2. 6-Carboxyhexanoyl-CoA:L-alanine C-carboxyhexanoyltransferase (rxn02297), EC 2.3.1.47
   L-Alanine + H+ + Pimeloyl-CoA → CoA + CO2 + 8-Amino-7-oxononanoate  (cytosol)

3. Biotinyl-5'-AMP:apo-[carboxylase] ligase (AMP-forming) (rxn06864), EC 6.3.4.9, 6.3.4.10, 6.3.4.11, 6.3.4.15
   Biotinyl-5-AMP + Apo-[carboxylase] → AMP + Holo-[carboxylase]  (cytosol)